Aminoacyl-tRNA biosynthesis in an organism or community that the file does not name
Subsystem of Model Exported from COBRA Toolbox (WalhoutLab/eFPA), a genome-scale metabolic model of an organism or community that the file does not name. It holds 43 reactions and 38 genes.

- ATP + tRNA(Tyr) + L-Tyrosine => AMP + Diphosphate + L-Tyrosyl-tRNA(Tyr) in the cytoplasm. RC02918 (EC 6.1.1.1), encoded by yars-1 or yars-2.
- ATP + tRNA(Tyr) + L-Tyrosine => AMP + Diphosphate + L-Tyrosyl-tRNA(Tyr) in the mitochondrion. RM02918 (EC 6.1.1.1), encoded by yars-2.
- ATP + L-Methionine + tRNA(Met) => AMP + Diphosphate + L-Methionyl-tRNA (Met) in the cytoplasm. RC03659 (EC 6.1.1.10), encoded by mars-1 or Y105E8A.20.
- ATP + L-Methionine + tRNA(Met) => AMP + Diphosphate + L-Methionyl-tRNA (Met) in the mitochondrion. RM03659 (EC 6.1.1.10), encoded by Y105E8A.20.
- ATP + L-Serine + tRNA(Ser) => AMP + Diphosphate + L-Seryl-tRNA(Ser) in the cytoplasm. RC03662 (EC 6.1.1.11), encoded by sars-1.
- ATP + L-Serine + tRNA(Ser) => AMP + Diphosphate + L-Seryl-tRNA(Ser) in the mitochondrion. RM03662 (EC 6.1.1.11), encoded by sars-2.
- ATP + L-Serine + tRNA(Sec) => AMP + Diphosphate + L-Seryl-tRNA(Sec) in the cytoplasm. RC08218 (EC 6.1.1.11), encoded by sars-1.
- L-Aspartate + ATP + tRNA(Asp) => AMP + Diphosphate + L-Aspartyl-tRNA(Asp) in the cytoplasm. RC05577 (EC 6.1.1.12), encoded by dars-1.
- L-Aspartate + ATP + tRNA(Asp) => AMP + Diphosphate + L-Aspartyl-tRNA(Asp) in the mitochondrion. RM05577 (EC 6.1.1.12), encoded by dars-2.
- Glycine + ATP + tRNA(Gly) => AMP + Diphosphate + Glycyl-tRNA(Gly) in the cytoplasm. RC03654 (EC 6.1.1.14), encoded by gars-1.
- Glycine + ATP + tRNA(Gly) => AMP + Diphosphate + Glycyl-tRNA(Gly) in the mitochondrion. RM03654 (EC 6.1.1.14), encoded by gars-1.
- ATP + L-Proline + tRNA(Pro) => AMP + Diphosphate + L-Prolyl-tRNA(Pro) in the cytoplasm. RC03661 (EC 6.1.1.15), encoded by pars-1.
- ATP + L-Proline + tRNA(Pro) => AMP + Diphosphate + L-Prolyl-tRNA(Pro) in the mitochondrion. RM03661 (EC 6.1.1.15), encoded by pars-2.
- ATP + L-Cysteine + tRNA(Cys) => AMP + Diphosphate + L-Cysteinyl-tRNA(Cys) in the cytoplasm. RC03650 (EC 6.1.1.16), encoded by cars-1.
- ATP + L-Cysteine + tRNA(Cys) => AMP + Diphosphate + L-Cysteinyl-tRNA(Cys) in the mitochondrion. RM03650 (EC 6.1.1.16), encoded by cars-1.
- L-Glutamate + ATP + tRNA (Glu) => AMP + Diphosphate + L-Glutamyl-tRNA(Glu) in the cytoplasm. RC05578 (EC 6.1.1.17), encoded by ears-1.
- L-Glutamine + ATP + tRNA(Gln) => AMP + Diphosphate + L-Glutaminyl-tRNA(Gln) in the cytoplasm. RC03652 (EC 6.1.1.18), encoded by qars-1.
- L-Asparagine + ATP + tRNA(Asn) => AMP + Diphosphate + L-Asparaginyl-tRNA(Asn) in the cytoplasm. RC03648 (EC 6.1.1.22), encoded by nars-1.
- ATP + L-Asparagine + tRNA(Asn) => AMP + Diphosphate + L-Asparaginyl-tRNA(Asn) in the mitochondrion. RM03648 (EC 6.1.1.22), encoded by nars-2.
- ATP + L-Arginine + tRNA(Arg) => AMP + Diphosphate + L-Arginyl-tRNA(Arg) in the cytoplasm. RC03646 (EC 6.1.1.19), encoded by rars-1.
- ATP + L-Arginine + tRNA(Arg) => AMP + Diphosphate + L-Arginyl-tRNA(Arg) in the mitochondrion. RM03646 (EC 6.1.1.19), encoded by rars-2.
- ATP + tRNA(Trp) + L-Tryptophan => AMP + Diphosphate + L-Tryptophanyl-tRNA(Trp) in the cytoplasm. RC03664 (EC 6.1.1.2), encoded by wars-1.
- ATP + tRNA(Trp) + L-Tryptophan => AMP + Diphosphate + L-Tryptophanyl-tRNA(Trp) in the mitochondrion. RM03664 (EC 6.1.1.2), encoded by prx-10.
- ATP + L-Phenylalanine + tRNA(Phe) => AMP + Diphosphate + L-Phenylalanyl-tRNA(Phe) in the cytoplasm. RC03660 (EC 6.1.1.20), encoded by fars-1 and fars-3.
- ATP + L-Phenylalanine + tRNA(Phe) => AMP + Diphosphate + L-Phenylalanyl-tRNA(Phe) in the mitochondrion. RM03660 (EC 6.1.1.20), encoded by fars-2.
- ATP + L-Histidine + tRNA(His) => AMP + Diphosphate + L-Histidyl-tRNA(His) in the cytoplasm. RC03655 (EC 6.1.1.21), encoded by hars-1.
- ATP + L-Histidine + tRNA(His) => AMP + Diphosphate + L-Histidyl-tRNA(His) in the mitochondrion. RM03655 (EC 6.1.1.21), encoded by hars-1.
- ATP + L-Threonine + tRNA(Thr) => AMP + Diphosphate + L-Threonyl-tRNA(Thr) in the cytoplasm. RC03663 (EC 6.1.1.3), encoded by tars-1.
- ATP + L-Threonine + tRNA(Thr) => AMP + Diphosphate + L-Threonyl-tRNA(Thr) in the mitochondrion. RM03663 (EC 6.1.1.3), encoded by tars-1.
- ATP + L-Leucine + tRNA(Leu) => AMP + Diphosphate + L-Leucyl-tRNA(Leu) in the cytoplasm. RC03657 (EC 6.1.1.4), encoded by lars-1.
- ATP + L-Leucine + tRNA(Leu) => AMP + Diphosphate + L-Leucyl-tRNA(Leu) in the mitochondrion. RM03657 (EC 6.1.1.4), encoded by lars-2.
- ATP + L-Isoleucine + tRNA(Ile) => AMP + Diphosphate + L-Isoleucyl-tRNA(Ile) in the cytoplasm. RC03656 (EC 6.1.1.5), encoded by iars-1.
- ATP + L-Isoleucine + tRNA(Ile) => AMP + Diphosphate + L-Isoleucyl-tRNA(Ile) in the mitochondrion. RM03656 (EC 6.1.1.5), encoded by iars-2.
- ATP + L-Lysine + tRNA(Lys) => AMP + Diphosphate + L-Lysine-tRNA (Lys) in the cytoplasm. RC03658 (EC 6.1.1.6), encoded by kars-1.
- ATP + L-Lysine + tRNA(Lys) => AMP + Diphosphate + L-Lysine-tRNA (Lys) in the mitochondrion. RM03658 (EC 6.1.1.6), encoded by kars-1.
- L-Alanine + ATP + tRNA(Ala) => AMP + Diphosphate + L-Alanyl-tRNA(Ala) in the cytoplasm. RC03038 (EC 6.1.1.7), encoded by aars-2.
- L-Alanine + ATP + tRNA(Ala) => AMP + Diphosphate + L-Alanyl-tRNA(Ala) in the mitochondrion. RM03038 (EC 6.1.1.7), encoded by aars-1.
- ATP + tRNA(Val) + L-Valine => AMP + Diphosphate + L-Valyl-tRNA(Val) in the cytoplasm. RC03665 (EC 6.1.1.9), encoded by glp-4.
- ATP + tRNA(Val) + L-Valine => AMP + Diphosphate + L-Valyl-tRNA(Val) in the mitochondrion. RM03665 (EC 6.1.1.9), encoded by vars-1.
- ATP + tRNA(Sec) + Selenocysteine => AMP + Diphosphate + L-Selenocysteinyl-tRNA(Sec) in the cytoplasm. RCC0181 (EC 6.1.1.11), encoded by sars-1.
- L-Glutamate + ATP + tRNA (Glu) => AMP + Diphosphate + L-Glutamyl-tRNA(Glu) in the mitochondrion. RM05578 (EC 6.1.1.17), encoded by ears-2.
- L-Glutamate + ATP + tRNA(Gln) => AMP + Diphosphate + L-Glutamyl-tRNA(Gln) in the mitochondrion. RM03651 (EC 6.1.1.24), encoded by unknown gene.
- H2O + ATP + L-Glutamyl-tRNA(Gln) + L-Glutamine <=> H+ + L-Glutamate + ADP + L-Glutaminyl-tRNA(Gln) + Phosphate in the mitochondrion. RM03905 (EC 6.3.5.7), encoded by C39B5.6 and Y66D12A.7 and Y41D4A.6.

Genes: yars-1, yars-2, mars-1, Y105E8A.20, sars-1, sars-2, dars-1, dars-2, gars-1, pars-1, pars-2, cars-1, ears-1, ears-2, qars-1, C39B5.6, Y66D12A.7, Y41D4A.6, nars-1, nars-2, rars-1, rars-2, wars-1, prx-10, fars-1, fars-3, fars-2, hars-1, tars-1, lars-1, lars-2, iars-1, iars-2, kars-1, aars-2, aars-1, glp-4, vars-1